Exchange and demand reactions in Wolbachia endosymbiont of Cimex lectularius wCle
Subsystem of EMBL GEMs Wolbachia endosymbiont of Cimex lectularius wCle, a genome-scale metabolic model of Wolbachia endosymbiont of Cimex lectularius wCle. It holds 80 reactions.

Boundary reactions, extracellular space, both ways: H2O; H+; L-Leucine; 4-Aminobenzoate; 4-Hydroxybenzoate; L-Alanine; Chloride; L-alanine-D-glutamate-meso-2,6-diaminoheptanedioate-D-alanine; Acetaldehyde; Acetate; Phosphate; Ammonium; L-Asparagine; D-Alanine; Glycine; L-Threonine; L-Arginine; Cys-Gly; N-Acetyl-D-glucosamine(anhydrous)N-Acetylmuramic acid; D Arabinose; Fe3+; L-Lysine; Ornithine; L-Phenylalanine; Potassium; L-Proline; Methanol; Benzoate; Calcium; Citrate; Magnesium; Mn2+; Co2+; Zinc; Succinate; Formate; Cold adapted KDO(2)-lipid (A); CO2; Coenzyme A; Cu2+; O2; L-Cystathionine; L-Glutamate; D-Lactate; D-Serine; Fe2+; Enterochelin; Fe-enterobactin; Sn-Glycero-3-phosphoethanolamine; Glycerophosphoglycerol; D-Galactose; Beta D-Galactose; D-Glucarate; Glycine betaine; Hydrogen sulfide; L-Histidine; 4-Hydroxyphenylacetate; L-Isoleucine; D-Mannose 1-phosphate; L-Methionine; NMN; Nitrite; Nitrate; Octanoate (n-C8:0); Phthiocerol dimycocerosate A (Mtb); Propionate (n-C3:0); Putrescine; Sulfate; L-Tryptophan; L-Valine; Salmochelin-S4-Fe-III; Salmochelin-S4; Sulfur; Thiamin; Thymine; Xanthosine.
Boundary reactions, cytosol, leaves the system: 2-Octaprenyl-6-hydroxyphenol; 5'-deoxyribose; Heme O; Lipoate (protein bound).